M_xanthus_model_V5_2 (BondonMickael/M_xanthus-E_coli-Predation): Glutathione metabolism
Organism: an organism or community that the file does not name
6 reactions and 14 genes.
The model file names no subsystems; reactions are grouped by the subsystem or pathway that their identifiers have in BiGG, VMH, KEGG or MetaCyc, so a group may be only a fragment of its pathway.

1. gamma-L-Glutamyl-L-cysteine:glycine ligase (ADP-forming), EC 6.3.2.3
   ATP + gamma-Glutamylcysteine + Glycine ⇌ ADP + GSH + H+ + Phosphate  (cytosol)
   Genes: MXAN_0017
   Rhea 13560, 13558; KEGG R00497; MetaNetX MNXR100450, MNXR141837

2. Glutathione:hydrogen-peroxide oxidoreductase, EC 1.11.1.9
   2 GSH + H2O2 → Oxidized glutathione + 2 H2O  (cytosol)
   Genes: (MXAN_7090 and MXAN_2389) or (MXAN_7090 and MXAN_2389)
   Rhea 16834, 16836; KEGG R00274; MetaNetX MNXR100446

3. glutathione:NADP+ oxidoreductase, EC 1.8.1.7, 1.6.4.2
   2 GSH + NADP ⇌ Oxidized glutathione + H+ + NADPH  (cytosol)
   Genes: MXAN_2318
   Rhea 11742, 11743; KEGG R00115; MetaNetX MNXR100098

4. glutathione gamma-glutamylaminopeptidase [c], EC 3.4.19.13, 2.3.2.2
   GSH + H2O ⇌ Cys-Gly + L-Glutamate  (cytosol)
   Genes: MXAN_1383
   Rhea 28810; KEGG R00494; MetaNetX MNXR100136

5. L-cysteinylglycine dipeptidase [c], EC 3.4.11.1, 3.4.13.-, 3.4.11.23, 3.4.11.2, 3.4.13.18
   Cys-Gly + H2O ⇌ L-Cysteine + Glycine  (cytosol)
   Genes: MXAN_4963 or (MXAN_0644 and MXAN_5137 and MXAN_6365) or (MXAN_7158 and MXAN_5736 and MXAN_1197 and MXAN_5982)
   Rhea 28786, 28784; KEGG R00899; MetaNetX MNXR95828

6. L-Glutamate:L-cysteine gamma-ligase (ADP-forming), EC 6.3.2.2
   ATP + L-Cysteine + L-Glutamate → ADP + gamma-Glutamylcysteine + H+ + Phosphate  (cytosol)
   Genes: MXAN_5806
   Rhea 13286, 13288; KEGG R00894; MetaNetX MNXR100074, MNXR141849